Cell Envelope Biosynthesis, Cellulose Metabolism in an organism or community that the file does not name
Subsystem of SRR9220488.asm1 (Gibbons-Lab/2021_microbiome_course_data), a genome-scale metabolic model of an organism or community that the file does not name. It holds 3 reactions and 5 genes.
The model file names no subsystems; reactions are grouped by the subsystem or pathway that their identifiers have in BiGG, VMH, KEGG or MetaCyc, so a group may be only a fragment of its pathway.

reaction | equation | compartment | EC | gene rule | PMID
CELLS: Cellulose synthase  UDP forming | H2O [cytosol] + 4 UDPglucose [cytosol] → Cellulose (n=4 repeating units) [periplasm] + 4 H+ [cytosol] + 4 UDP [cytosol] | several | - | k141_680_14 and k141_680_16 and k141_680_17 | -
CELASEpp: Endo 1 4 D glucanase cellolose | Cellulose (n=4 repeating units) + H2O → 2 Cellobiose | periplasm | - | k141_680_15 | -
BGLApp: Beta glucosidase  periplasmic | Cellobiose + H2O → 2 D-Glucose | periplasm | - | k141_475_78 | -